Listeria_monocytogenes_FSL_R2_561 (opencobra/cobratoolbox): Unassigned
Organism: Listeria monocytogenes
3 reactions and 3 genes.

1. ATP:(R)-glycerate 3-phosphotransferase Glycine, serine and threonine metabolism EC:2.7.1.31 (r0339)
   ATP + D-glycerate -> H+ + ADP + 3-Phospho-D-glycerate  (cytosol)
   Genes: 393126.8.peg.2842 or 393126.8.peg.2942

2. Isocitrate:NADP+ oxidoreductase (decarboxylating) Citrate cycle (TCA cycle) EC:1.1.1.42 (r0422)
   NADP+ + Isocitrate <-> H+ + NADPH + oxalatosuccinate(3-)  (cytosol)
   Genes: 393126.8.peg.1646

3. Oxalosuccinate:NADP+ oxidoreductase (decarboxylating) Citrate cycle (TCA cycle) EC:1.1.1.42 (r0082)
   H+ + oxalatosuccinate(3-) -> CO2 + 2-Oxoglutarate  (cytosol)
   Genes: 393126.8.peg.1646